Pathway: Amino sugar and nucleotide sugar metabolism - Chlamydia trachomatis F/SotonF3
KEGG pathway ctrf00520
Organism: Chlamydia trachomatis F/SotonF3 (Prokaryotes > Bacteria > Chlamydiota > Chlamydia)
Genes are placed on KEGG's reference pathway by orthology. The organism may not use every step.
Only part of this genome's gene assignments is listed here.
Class: Metabolism > Glycan biosynthesis and metabolism

[UDP-MurNAc biosynthesis, Fru-6P => UDP-MurNAc (module M00995, complete in this genome)]
(1) D-Fructose 6-phosphate => D-Glucosamine 6-phosphate. L-Glutamine + D-Fructose 6-phosphate <=> L-Glutamate + D-Glucosamine 6-phosphate (R00768, EC 2.6.1.16). Catalysed by glutamine---fructose-6-phosphate transaminase (isomerizing): SOTONF3_00872.
(2) D-Glucosamine 6-phosphate <=> alpha-D-Glucosamine 1-phosphate. alpha-D-Glucosamine 1-phosphate <=> D-Glucosamine 6-phosphate (R02060, EC 5.4.2.10). Catalysed by phosphoglucosamine mutase: SOTONF3_00871.
(3) alpha-D-Glucosamine 1-phosphate => N-Acetyl-alpha-D-glucosamine 1-phosphate. Acetyl-CoA + alpha-D-Glucosamine 1-phosphate <=> CoA + N-Acetyl-alpha-D-glucosamine 1-phosphate (R05332, EC 2.3.1.157). Catalysed by bifunctional UDP-N-acetylglucosamine pyrophosphorylase / glucosamine-1-phosphate N-acetyltransferase: SOTONF3_00664.
(4) N-Acetyl-alpha-D-glucosamine 1-phosphate => UDP-N-acetyl-alpha-D-glucosamine. UTP + N-Acetyl-alpha-D-glucosamine 1-phosphate <=> Diphosphate + UDP-N-acetyl-alpha-D-glucosamine (R00416, EC 2.7.7.23). Catalysed by UDP-N-acetylglucosamine/UDP-N-acetylgalactosamine diphosphorylase: SOTONF3_00760; bifunctional UDP-N-acetylglucosamine pyrophosphorylase / glucosamine-1-phosphate N-acetyltransferase: SOTONF3_00664.
(5) UDP-N-acetyl-alpha-D-glucosamine => UDP-N-acetyl-3-(1-carboxyvinyl)-D-glucosamine. Phosphoenolpyruvate + UDP-N-acetyl-alpha-D-glucosamine <=> UDP-N-acetyl-3-(1-carboxyvinyl)-D-glucosamine + Orthophosphate (R00660, EC 2.5.1.7). Catalysed by UDP-N-acetylglucosamine 1-carboxyvinyltransferase: SOTONF3_00480.
(6) UDP-N-acetyl-3-(1-carboxyvinyl)-D-glucosamine => UDP-N-acetylmuramate. UDP-N-acetylmuramate + NAD+ <=> UDP-N-acetyl-3-(1-carboxyvinyl)-D-glucosamine + NADH + H+ (R03191, EC 1.3.1.98). Catalysed by UDP-N-acetylmuramate dehydrogenase: SOTONF3_00888. Alternatively: UDP-N-acetylmuramate + NADP+ <=> UDP-N-acetyl-3-(1-carboxyvinyl)-D-glucosamine + NADPH + H+ (R03192, EC 1.3.1.98). Catalysed by UDP-N-acetylmuramate dehydrogenase: SOTONF3_00888.

[Further reactions]
N-Acetyl-alpha-D-galactosamine 1-phosphate <=> UDP-N-acetyl-D-galactosamine. UTP + N-Acetyl-alpha-D-galactosamine 1-phosphate <=> Diphosphate + UDP-N-acetyl-D-galactosamine (R10183, EC 2.7.7.83). Catalysed by UDP-N-acetylglucosamine/UDP-N-acetylgalactosamine diphosphorylase: SOTONF3_00760.
D-Mannose 6-phosphate <=> D-Mannose 1-phosphate (R01818, EC 5.4.2.8). Catalysed by phosphomannomutase: SOTONF3_00304.
alpha-D-Glucose 6-phosphate <=> beta-D-Fructose 6-phosphate (R02740, EC 5.3.1.9). Catalysed by glucose-6-phosphate isomerase: SOTONF3_00397.
alpha-D-Glucose 6-phosphate <=> D-Fructose 6-phosphate (R13199, EC 5.3.1.9). Catalysed by glucose-6-phosphate isomerase: SOTONF3_00397.
D-Glucose 1-phosphate <=> ADP-glucose. ATP + D-Glucose 1-phosphate <=> Diphosphate + ADP-glucose (R00948, EC 2.7.7.27). Catalysed by glucose-1-phosphate adenylyltransferase: SOTONF3_00518.

[Modules complete in this genome]
UDP-GlcNAc biosynthesis, prokaryotes, Fru-6P => UDP-GlcNAc (M00909)
UDP-MurNAc biosynthesis, Fru-6P => UDP-MurNAc (M00995)
